Synthesis and degradation of ketone bodies in Chitinophaga pinensis DSM 2588
Subsystem of KBase model GCF_000024005.1, a genome-scale metabolic model of Chitinophaga pinensis DSM 2588. It holds 4 reactions and 7 genes.
The model file names no subsystems; reactions are grouped by the subsystem or pathway that their identifiers have in BiGG, VMH, KEGG or MetaCyc, so a group may be only a fragment of its pathway.

1. (R)-3-Hydroxybutanoate:NAD+ oxidoreductase (rxn00992_c0), EC 1.1.1.30
   NAD + (R)-3-Hydroxybutanoate <=> NADH + H+ + Acetoacetate  (cytosol)
   Genes: CPIN_RS27305 and CPIN_RS33685 and CPIN_RS09985
   KEGG R01361

2. succinyl-CoA:acetoacetate CoA-transferase (rxn00290_c0), EC 2.8.3.5
   Succinyl-CoA + Acetoacetate <=> Succinate + Acetoacetyl-CoA  (cytosol)
   Genes: CPIN_RS34480 or CPIN_RS34485
   KEGG R00410

3. acetyl-CoA:acetoacetyl-CoA C-acetyltransferase (thioester-hydrolysing, carboxymethyl-forming) (rxn01454_c0), EC 2.3.3.10, 4.1.3.5
   H2O + Acetyl-CoA + Acetoacetyl-CoA => CoA + H+ + HMG-CoA  (cytosol)
   Genes: CPIN_RS26225
   KEGG R01978

4. (S)-3-hydroxy-3-methylglutaryl-CoA acetoacetate-lyase (acetyl-CoA-forming) (rxn00991_c0), EC 4.1.3.4
   HMG-CoA <=> Acetyl-CoA + Acetoacetate  (cytosol)
   Genes: CPIN_RS14620
   KEGG R01360